Valine, leucine, and isoleucine metabolism in Staphylococcus aureus subsp aureus VRS1
Subsystem of AGORA2 Staphylococcus aureus subsp aureus VRS1, a genome-scale metabolic model of Staphylococcus aureus subsp aureus VRS1, version 2.01. It holds 33 reactions and 26 genes.

1. (S)-2-methylbutanoyl-CoA:enzyme N6-(dihydrolipoyl)lysine S-(2-methylbutanoyl)transferase, EC 2.3.1.168
   2-methylbutanoyl-CoA(4-) + dihydrolipoamide <-> S-(2-Methylbutanoyl)-dihydrolipoamide + Coenzyme A  (cytosol)
   Genes: MQA_RS12465

2. 3-methylbutanoyl-CoA:enzyme N6-(dihydrolipoyl)lysine, EC 2.3.1.168
   dihydrolipoamide + Isovaleryl-CoA <-> S-(2-Methylbutanoyl)-dihydrolipoamide + Coenzyme A  (cytosol)
   Genes: MQA_RS12465

3. LPAMMBT2, EC 1.2.4.4
   2-Methyl-1-hydroxybutyl-TPP + lipoamide <-> S-(2-Methylbutanoyl)-dihydrolipoamide + Thiamine diphosphate  (cytosol)
   Genes: MQA_RS12470 and MQA_RS12475

4. Branched-chain alpha-keto acid dehydrogenase, E1 component, beta subunit (EC 1.2.4.4)
   3-methyl-2-oxobutanoate + proton + Thiamine diphosphate -> 2-Methyl-1-hydroxypropyl-TPP + Carbon dioxide  (cytosol)
   Genes: MQA_RS12470 and MQA_RS12475

5. LPAMMPT, EC 1.2.4.4
   2-Methyl-1-hydroxypropyl-TPP + lipoamide <-> S-(2-Methylpropanoyl)-dihydrolipoamide + Thiamine diphosphate  (cytosol)
   Genes: MQA_RS12475 and MQA_RS12470

6. 2-methylpropanoyl-coa[c]:enzyme N6-(dihydrolipoyl)lysine, EC 2.3.1.168
   dihydrolipoamide + isobutyryl-CoA(4-) <-> S-(2-Methylpropanoyl)-dihydrolipoamide + Coenzyme A  (cytosol)
   Genes: MQA_RS12465

7. 3 methyl 2 oxopentanoate decarboxylase, EC 1.2.4.4
   3-methyl-2-oxopentanoate + proton + Thiamine diphosphate -> 2-Methyl-1-hydroxybutyl-TPP + Carbon dioxide  (cytosol)
   Genes: MQA_RS12475 and MQA_RS12470

8. 4-methyl-2-oxopentanoate decarboxylase, EC 1.2.4.4
   4-methyl-2-oxopentanoate + proton + Thiamine diphosphate -> 3-Methyl-1-hydroxybutyl-TPP + Carbon dioxide  (cytosol)
   Genes: MQA_RS12470 and MQA_RS12475

9. LPAMMBT, EC 1.2.4.4
   3-Methyl-1-hydroxybutyl-TPP + lipoamide <-> S-(3-Methylbutanoyl)-dihydrolipoamide + Thiamine diphosphate  (cytosol)
   Genes: MQA_RS12470 and MQA_RS12475

10. (S)-2-Aceto-2-hydroxybutanoate pyruvate-lyase (carboxylating), EC 2.2.1.6
   2-Oxobutanoate + Hydroxy ethyl Thiamin diphosphate <-> (S)-2-Aceto-2-hydroxybutanoate + Thiamine diphosphate  (cytosol)
   Genes: 1116214.3.1924_6.peg or 1116214.3.1925_7.peg

11. (S)-2-Aceto-2-hydroxybutanoate isomerase, EC 1.1.1.86, 5.4.99.3
   (S)-2-Aceto-2-hydroxybutanoate <-> (R)-3-Hydroxy-3-methyl-2-oxopentanoate  (cytosol)
   Genes: MQA_RS15260

12. (R)-2,3-Dihydroxy-3-methylpentanoate:NADP+ oxidoreductase, EC 1.1.1.86
   (R)-2,3-Dihydroxy-3-methylpentanoate + Nicotinamide adenine dinucleotide phosphate <-> (R)-3-Hydroxy-3-methyl-2-oxopentanoate + proton + Nicotinamide adenine dinucleotide phosphate - reduced  (cytosol)
   Genes: MQA_RS15260

13. ketol-acid reductoisomerase (2-Acetolactate), EC 1.1.1.86
   (S)-2-Aceto-2-hydroxybutanoate + proton + Nicotinamide adenine dinucleotide phosphate - reduced <-> (R)-2,3-Dihydroxy-3-methylpentanoate + Nicotinamide adenine dinucleotide phosphate  (cytosol)
   Genes: 1116214.3.1926.peg

14. Dihydroxy-acid dehydratase (2,3-dihydroxy-3-methylpentanoate), EC 4.2.1.9
   (R)-2,3-Dihydroxy-3-methylpentanoate -> 3-methyl-2-oxopentanoate + Water  (cytosol)
   Genes: 1116214.3.1923.peg

15. Isoleucine Transaminase, EC 2.6.1.42
   2-Oxoglutarate + L-isoleucine <-> 3-methyl-2-oxopentanoate + L-glutamate  (cytosol)
   Genes: 1116214.3.486_18.peg

16. Leucine Transaminase, EC 2.6.1.42, 2.6.1.6, 2.6.1.67
   2-Oxoglutarate + L-leucine <-> 4-methyl-2-oxopentanoate + L-glutamate  (cytosol)
   Genes: 1116214.3.486_18.peg

17. Valine Transaminase, EC 2.6.1.42, 2.6.1.6
   2-Oxoglutarate + L-valine <-> 3-methyl-2-oxobutanoate + L-glutamate  (cytosol)
   Genes: 1116214.3.486_18.peg

18. 3-methyl-2-oxobutanoate synthase, EC 2.3.3.13, 4.1.3.12
   3-Carboxy-3-hydroxy-4-methylpentanoate + Coenzyme A + proton <-> 3-methyl-2-oxobutanoate + Acetyl-CoA + Water  (cytosol)
   Genes: 1116214.3.1927.peg

19. pyruvatethiamin diphosphate acetaldehydetransferase, EC 2.2.1.6
   proton + Pyruvate + Thiamine diphosphate -> Carbon dioxide + Hydroxy ethyl Thiamin diphosphate  (cytosol)
   Genes: MQA_RS06295 or (MQA_RS15255 and MQA_RS15250) or MQA_RS16020 or (MQA_RS10390 and MQA_RS10385)

20. 2-Acetolactate pyruvate-lyase (carboxylating), EC 2.2.1.6
   (S)-2-Acetolactate + Thiamine diphosphate <-> Hydroxy ethyl Thiamin diphosphate + Pyruvate  (cytosol)
   Genes: 1116214.3.1924_6.peg or 1116214.3.1925_7.peg

21. Lipoamide synthase, EC 1.2.4.1
   S-Acetyldihydrolipoamide + Thiamine diphosphate -> Hydroxy ethyl Thiamin diphosphate + lipoamide  (cytosol)
   Genes: MQA_RS10390 and MQA_RS10385

22. (S)-2-methylbutanoyl-CoA:oxygen 2,3-oxidoreductase, EC 1.3.8.1
   2 2-methylbutanoyl-CoA(4-) + O2 -> 2 2-methylcrotonoyl-CoA(4-) + 2 Water  (cytosol)
   Genes: MQA_RS06230 or MQA_RS16390

23. dihydroxy-acid dehydratase (2,3-dihydroxy-3-methylbutanoate), EC 4.2.1.9
   (R)-2,3-Dihydroxy-3-methylbutanoate -> 3-methyl-2-oxobutanoate + Water  (cytosol)
   Genes: 1116214.3.1923.peg

24. 3 hydroxyisobutyrate dehydrogenase, EC 1.1.1.31
   3-hydroxy-2-methylpropanoate + Nicotinamide adenine dinucleotide -> 2-methyl-3-oxopropanoate + proton + Nicotinamide adenine dinucleotide - reduced  (cytosol)
   Genes: MQA_RS06505 or MQA_RS16695

25. (2R,3S)-3-methylmalate:NAD+ oxidoreductase
   D-erythro-3-Methylmalate + Nicotinamide adenine dinucleotide -> 2-Oxobutanoate + Carbon dioxide + Nicotinamide adenine dinucleotide - reduced  (cytosol)
   Genes: 1116214.3.1928.peg

26. 3-isopropylmalate dehydrogenase (EC 1.1.1.85)
   3-Carboxy-2-hydroxy-4-methylpentanoate + Nicotinamide adenine dinucleotide <-> 3-Carboxy-4-methyl-2-oxopentanoate + proton + Nicotinamide adenine dinucleotide - reduced  (cytosol)
   Genes: 1116214.3.1928.peg

27. 2-Oxo-4-methyl-3-carboxypentanoate decarboxylation, EC 1.1.1.85
   3-Carboxy-4-methyl-2-oxopentanoate + proton -> 4-methyl-2-oxopentanoate + Carbon dioxide  (cytosol)

28. 3-isopropylmalate dehydratase, EC 4.2.1.33
   3-Carboxy-2-hydroxy-4-methylpentanoate <-> 2-Isopropylmaleate + Water  (cytosol)
   Genes: 1116214.3.1929_15.peg or 1116214.3.1930_16.peg

29. 2-isopropylmalate hydratase, EC 4.2.1.33
   2-Isopropylmaleate + Water <-> 3-Carboxy-3-hydroxy-4-methylpentanoate  (cytosol)
   Genes: 1116214.3.1929_15.peg or 1116214.3.1930_16.peg

30. ketol-acid reductoisomerase (2,3-dihydroxy-3-methylbutanoate), EC 1.1.1.86
   (R)-2,3-Dihydroxy-3-methylbutanoate + Nicotinamide adenine dinucleotide phosphate <-> (S)-2-Acetolactate + proton + Nicotinamide adenine dinucleotide phosphate - reduced  (cytosol)
   Genes: 1116214.3.1926.peg

31. (S)-2-Acetolactate isomerase, EC 5.4.99.3, 1.1.1.86
   (S)-2-Acetolactate <-> 2-Oxo-3-hydroxyisovalerate  (cytosol)
   Genes: 1116214.3.1926.peg

32. ketol-acid reductoisomerase (2,3-dihydroxy-3-methylbutanoate), EC 1.1.1.86
   (R)-2,3-Dihydroxy-3-methylbutanoate + Nicotinamide adenine dinucleotide phosphate <-> 2-Oxo-3-hydroxyisovalerate + proton + Nicotinamide adenine dinucleotide phosphate - reduced  (cytosol)
   Genes: 1116214.3.1926.peg

33. 2-Methylacetyl-CoA thiolase, EC 2.3.1.16
   2-methylacetoacetyl-CoA(4-) + Coenzyme A -> Acetyl-CoA + Propanoyl-CoA  (cytosol)
   Genes: MQA_RS12950 or MQA_RS06500 or MQA_RS07120